Gut microbiome atlas model msp_0364: Steroid hormone biosynthesis
Organism: Intestinimonas butyriciproducens (metagenomic species pangenome msp_0364)
11 reactions.
The model file names no subsystems; reactions are grouped by the subsystem or pathway that their identifiers have in BiGG, VMH, KEGG or MetaCyc, so a group may be only a fragment of its pathway.

1. Testosterone:NAD+ oxidoreductase (rxn01336), EC 1.1.1.51, 1.1.1.63, 1.1.1.239
   NADH + H+ + Androstenedione → NAD + Testosterone  (cytosol)

2. Estradiol-17beta:NAD+ 17-oxidoreductase (rxn01692), EC 1.1.1.51, 1.1.1.62
   NADH + H+ + Estrone → NAD + Estradiol  (cytosol)

3. Estradiol-17beta:NADP+ 17-oxidoreductase (rxn01693), EC 1.1.1.51, 1.1.1.62
   NADPH + H+ + Estrone → NADP + Estradiol  (cytosol)

4. Cortolone:NAD+ oxidoreductase (rxn03301), EC 1.1.1.53
   NADH + H+ + Urocortisone → NAD + Cortolone  (cytosol)

5. Cortol:NAD+ oxidoreductase (rxn03304), EC 1.1.1.53
   NADH + H+ + Urocortisol → NAD + Cortol  (cytosol)

6. 3alpha,20alpha,21-Trihydroxy-5beta-pregnane-11-one:NAD+ (rxn03313), EC 1.1.1.53
   NADH + H+ + 5beta-Pregnane-3alpha,21-diol-11,20-dione → NAD + 3alpha,20alpha,21-Trihydroxy-5beta-pregnane-11-one  (cytosol)

7. Pregnanediol:NAD+ oxidoreductase (rxn03316), EC 1.1.1.53
   NADH + H+ + 3alpha-Hydroxy-5beta-pregnane-20-one → NAD + Diol  (cytosol)

8. Estriol:NAD+ 17-oxidoreductase (rxn03200), EC 1.1.1.62
   NADH + H+ + 16alpha-Hydroxyestrone → NAD + Estriol  (cytosol)

9. Estriol:NADP+ 17-oxidoreductase (rxn03201), EC 1.1.1.62
   NADP + Estriol ⇌ NADPH + H+ + 16alpha-Hydroxyestrone  (cytosol)

10. 11beta,17beta-dihydroxy-4-androsten-3-one:NAD+ 17-oxidoreductase (rxn14007), EC 1.1.1.62
   NADH + H+ + 4-Androsten-11beta-ol-3,17-dione → NAD + 11beta-Hydroxytestosterone  (cytosol)

11. 11beta,17beta-dihydroxy-4-androsten-3-one:NADP+ 17-oxidoreductase (rxn14276), EC 1.1.1.62
   NADP + 11beta-Hydroxytestosterone ⇌ NADPH + H+ + 4-Androsten-11beta-ol-3,17-dione  (cytosol)